# Biosynthesis of secondary metabolites - Aggregatibacter aphrophilus W10433 (part 1 of 2)
KEGG pathway aaz01110
Organism: Aggregatibacter aphrophilus W10433 (Prokaryotes > Bacteria > other Gammaproteobacteria > Aggregatibacter)
Derived from the reference map by orthology, which does not show that the pathway is active here.
Class: Pathway map

[Valine/isoleucine biosynthesis, pyruvate => valine / 2-oxobutanoate => isoleucine (module M00019, complete in this genome)]
1) Pyruvate <=> (S)-2-Acetolactate. (S)-2-Acetolactate + CO2 <=> 2 Pyruvate (R00226, EC 2.2.1.6). Catalysed by acetolactate synthase I/II/III large subunit: ADJ80_01385, ADJ80_08540; acetolactate synthase I/III small subunit: ilvH (ADJ80_08545); acetolactate synthase II small subunit: ADJ80_01390.
2) (S)-2-Acetolactate <=> 3-Hydroxy-3-methyl-2-oxobutanoic acid (R05071, EC 1.1.1.86). Catalysed by ketol-acid reductoisomerase: ADJ80_04200.
3) 3-Hydroxy-3-methyl-2-oxobutanoic acid <=> (R)-2,3-Dihydroxy-3-methylbutanoate. (R)-2,3-Dihydroxy-3-methylbutanoate + NADP+ <=> 3-Hydroxy-3-methyl-2-oxobutanoic acid + NADPH + H+ (R04440, EC 1.1.1.86). Catalysed by ketol-acid reductoisomerase: ADJ80_04200.
  Alternative to steps 2-3: (S)-2-Acetolactate => (R)-2,3-Dihydroxy-3-methylbutanoate. (R)-2,3-Dihydroxy-3-methylbutanoate + NADP+ <=> (S)-2-Acetolactate + NADPH + H+ (R04439, EC 1.1.1.86). Catalysed by ketol-acid reductoisomerase: ADJ80_04200.
4) (R)-2,3-Dihydroxy-3-methylbutanoate <=> 3-Methyl-2-oxobutanoic acid. (R)-2,3-Dihydroxy-3-methylbutanoate <=> 3-Methyl-2-oxobutanoic acid + H2O (R04441, EC 4.2.1.9). Catalysed by dihydroxy-acid dehydratase: ADJ80_01405.
5) 3-Methyl-2-oxobutanoic acid <=> L-Valine. L-Valine + 2-Oxoglutarate <=> 3-Methyl-2-oxobutanoic acid + L-Glutamate (R01214, EC 2.6.1.42). Catalysed by branched-chain amino acid aminotransferase: ADJ80_09450.
6) New starting compound: 2-Oxobutanoate <=> (S)-2-Aceto-2-hydroxybutanoate. Pyruvate + 2-Oxobutanoate <=> (S)-2-Aceto-2-hydroxybutanoate + CO2 (R08648, EC 2.2.1.6). Catalysed by acetolactate synthase I/II/III large subunit: ADJ80_01385, ADJ80_08540; acetolactate synthase I/III small subunit: ilvH; acetolactate synthase II small subunit: ADJ80_01390.
7) (S)-2-Aceto-2-hydroxybutanoate <=> (R)-3-Hydroxy-3-methyl-2-oxopentanoate (R05069, EC 1.1.1.86). Catalysed by ketol-acid reductoisomerase: ADJ80_04200.
8) (R)-3-Hydroxy-3-methyl-2-oxopentanoate <=> (R)-2,3-Dihydroxy-3-methylpentanoate. (R)-2,3-Dihydroxy-3-methylpentanoate + NADP+ <=> (R)-3-Hydroxy-3-methyl-2-oxopentanoate + NADPH + H+ (R05068, EC 1.1.1.86). Catalysed by ketol-acid reductoisomerase: ADJ80_04200.
9) (R)-2,3-Dihydroxy-3-methylpentanoate <=> (S)-3-Methyl-2-oxopentanoic acid. (R)-2,3-Dihydroxy-3-methylpentanoate <=> (S)-3-Methyl-2-oxopentanoic acid + H2O (R05070, EC 4.2.1.9). Catalysed by dihydroxy-acid dehydratase: ADJ80_01405.
10) (S)-3-Methyl-2-oxopentanoic acid <=> L-Isoleucine. L-Isoleucine + 2-Oxoglutarate <=> (S)-3-Methyl-2-oxopentanoic acid + L-Glutamate (R02199, EC 2.6.1.42). Catalysed by branched-chain amino acid aminotransferase: ADJ80_09450.

[Histidine biosynthesis, PRPP => histidine (module M00026, complete in this genome)]
1) 5-Phospho-alpha-D-ribose 1-diphosphate <=> 1-(5-Phospho-D-ribosyl)-ATP. 1-(5-Phospho-D-ribosyl)-ATP + Diphosphate <=> ATP + 5-Phospho-alpha-D-ribose 1-diphosphate (R01071, EC 2.4.2.17). Catalysed by ATP phosphoribosyltransferase: hisG (ADJ80_01630).
2) 1-(5-Phospho-D-ribosyl)-ATP <=> Phosphoribosyl-AMP. 1-(5-Phospho-D-ribosyl)-ATP + H2O <=> Phosphoribosyl-AMP + Diphosphate (R04035, EC 3.6.1.31). Catalysed by phosphoribosyl-AMP cyclohydrolase / phosphoribosyl-ATP pyrophosphohydrolase: ADJ80_01570.
3) Phosphoribosyl-AMP <=> 5-(5-Phospho-D-ribosylaminoformimino)-1-(5-phosphoribosyl)-imidazole-4-carboxamide. Phosphoribosyl-AMP + H2O <=> 5-(5-Phospho-D-ribosylaminoformimino)-1-(5-phosphoribosyl)-imidazole-4-carboxamide (R04037, EC 3.5.4.19). Catalysed by phosphoribosyl-AMP cyclohydrolase / phosphoribosyl-ATP pyrophosphohydrolase: ADJ80_01570.
4) 5-(5-Phospho-D-ribosylaminoformimino)-1-(5-phosphoribosyl)-imidazole-4-carboxamide <=> N-(5'-Phospho-D-1'-ribulosylformimino)-5-amino-1-(5''-phospho-D-ribosyl)-4-imidazolecarboxamide (R04640, EC 5.3.1.16). Catalysed by phosphoribosylformimino-5-aminoimidazole carboxamide ribotide isomerase: ADJ80_01590.
5) N-(5'-Phospho-D-1'-ribulosylformimino)-5-amino-1-(5''-phospho-D-ribosyl)-4-imidazolecarboxamide <=> D-erythro-1-(Imidazol-4-yl)glycerol 3-phosphate. N-(5'-Phospho-D-1'-ribulosylformimino)-5-amino-1-(5''-phospho-D-ribosyl)-4-imidazolecarboxamide + L-Glutamine <=> D-erythro-1-(Imidazol-4-yl)glycerol 3-phosphate + 1-(5'-Phosphoribosyl)-5-amino-4-imidazolecarboxamide + L-Glutamate (R04558, EC 4.3.2.10). Catalysed by imidazole glycerol-phosphate synthase subunit HisF: ADJ80_01580; imidazole glycerol-phosphate synthase subunit HisH: ADJ80_01600.
6) D-erythro-1-(Imidazol-4-yl)glycerol 3-phosphate <=> 3-(Imidazol-4-yl)-2-oxopropyl phosphate. D-erythro-1-(Imidazol-4-yl)glycerol 3-phosphate <=> 3-(Imidazol-4-yl)-2-oxopropyl phosphate + H2O (R03457, EC 4.2.1.19). Catalysed by imidazoleglycerol-phosphate dehydratase / histidinol-phosphatase: ADJ80_01615.
7) 3-(Imidazol-4-yl)-2-oxopropyl phosphate <=> L-Histidinol phosphate. L-Histidinol phosphate + 2-Oxoglutarate <=> 3-(Imidazol-4-yl)-2-oxopropyl phosphate + L-Glutamate (R03243, EC 2.6.1.9). Catalysed by histidinol-phosphate aminotransferase: ADJ80_01620, ADJ80_10225, ADJ80_10430.
8) L-Histidinol phosphate <=> L-Histidinol. L-Histidinol phosphate + H2O <=> L-Histidinol + Orthophosphate (R03013, EC 3.1.3.15). Catalysed by imidazoleglycerol-phosphate dehydratase / histidinol-phosphatase: ADJ80_01615.
9) L-Histidinol <=> L-Histidinal. L-Histidinol + NAD+ <=> L-Histidinal + NADH + H+ (R03012, EC 1.1.1.23). Catalysed by histidinol dehydrogenase: hisD (ADJ80_01625).
10) L-Histidinal <=> L-Histidine. L-Histidinal + H2O + NAD+ <=> L-Histidine + NADH + H+ (R01163, EC 1.1.1.23). Catalysed by histidinol dehydrogenase: hisD.

[Heme biosynthesis, plants and bacteria, glutamate => heme (module M00121, complete in this genome)]
1) L-Glutamate <=> L-Glutamyl-tRNA(Glu). tRNA(Glu) + L-Glutamate + ATP <=> L-Glutamyl-tRNA(Glu) + Diphosphate + AMP (R05578, EC 6.1.1.17). Catalysed by glutamyl-tRNA synthetase: ADJ80_04930.
2) L-Glutamyl-tRNA(Glu) <=> (S)-4-Amino-5-oxopentanoate. L-Glutamyl-tRNA(Glu) + NADPH + H+ <=> (S)-4-Amino-5-oxopentanoate + tRNA(Glu) + NADP+ (R04109, EC 1.2.1.70). Catalysed by glutamyl-tRNA reductase: hemA (ADJ80_06610).
3) (S)-4-Amino-5-oxopentanoate <=> 5-Aminolevulinate. 5-Aminolevulinate <=> (S)-4-Amino-5-oxopentanoate (R02272, EC 5.4.3.8). Catalysed by glutamate-1-semialdehyde 2,1-aminomutase: ADJ80_07185.
4) 5-Aminolevulinate <=> Porphobilinogen. 2 5-Aminolevulinate <=> Porphobilinogen + 2 H2O (R00036, EC 4.2.1.24). Catalysed by porphobilinogen synthase: ADJ80_02980.
5) Porphobilinogen <=> Hydroxymethylbilane. 4 Porphobilinogen + H2O <=> Hydroxymethylbilane + 4 Ammonia (R00084, EC 2.5.1.61). Catalysed by hydroxymethylbilane synthase: ADJ80_00710.
6) Hydroxymethylbilane <=> Uroporphyrinogen III. Hydroxymethylbilane <=> Uroporphyrinogen III + H2O (R03165, EC 4.2.1.75). Catalysed by uroporphyrinogen-III synthase: ADJ80_00705.
7) Uroporphyrinogen III <=> Coproporphyrinogen III. Uroporphyrinogen III <=> Coproporphyrinogen III + 4 CO2 (R03197, EC 4.1.1.37). Catalysed by uroporphyrinogen decarboxylase: hemE (ADJ80_01800).
8) Coproporphyrinogen III <=> Protoporphyrinogen IX. Coproporphyrinogen III + 2 S-Adenosyl-L-methionine <=> Protoporphyrinogen IX + 2 CO2 + 2 L-Methionine + 2 5'-Deoxyadenosine (R06895, EC 1.3.98.3). Catalysed by oxygen-independent coproporphyrinogen III oxidase: ADJ80_04985.
9) Protoporphyrinogen IX <=> Protoporphyrin. Protoporphyrinogen IX + 3 Quinone <=> Protoporphyrin + 3 Hydroquinone (R09489, EC 1.3.5.3). Catalysed by menaquinone-dependent protoporphyrinogen oxidase: ADJ80_01495.
10) Protoporphyrin <=> Heme. Protoporphyrin + Fe2+ <=> Heme + 2 H+ (R00310, EC 4.98.1.1). Catalysed by protoporphyrin/coproporphyrin ferrochelatase: hemH (ADJ80_07025).

[Riboflavin biosynthesis, plants and bacteria, GTP => riboflavin/FMN/FAD (module M00125, complete in this genome)]
1) GTP <=> 2,5-Diamino-6-(5-phospho-D-ribosylamino)pyrimidin-4(3H)-one. GTP + 4 H2O <=> Formate + 2,5-Diamino-6-(5-phospho-D-ribosylamino)pyrimidin-4(3H)-one + 2 Orthophosphate (R00425, EC 3.5.4.25). Catalysed by GTP cyclohydrolase II: ADJ80_07375.
2) 2,5-Diamino-6-(5-phospho-D-ribosylamino)pyrimidin-4(3H)-one <=> 5-Amino-6-(5'-phosphoribosylamino)uracil. 2,5-Diamino-6-(5-phospho-D-ribosylamino)pyrimidin-4(3H)-one + H2O <=> 5-Amino-6-(5'-phosphoribosylamino)uracil + Ammonia (R03459, EC 3.5.4.26). Catalysed by diaminohydroxyphosphoribosylaminopyrimidine deaminase / 5-amino-6-(5-phosphoribosylamino)uracil reductase: ribD (ADJ80_09430).
3) 5-Amino-6-(5'-phosphoribosylamino)uracil <=> 5-Amino-6-(5'-phospho-D-ribitylamino)uracil. 5-Amino-6-(5'-phospho-D-ribitylamino)uracil + NADP+ <=> 5-Amino-6-(5'-phosphoribosylamino)uracil + NADPH + H+ (R03458, EC 1.1.1.193). Catalysed by diaminohydroxyphosphoribosylaminopyrimidine deaminase / 5-amino-6-(5-phosphoribosylamino)uracil reductase: ribD.
4) 5-Amino-6-(5'-phospho-D-ribitylamino)uracil <=> 5-Amino-6-(1-D-ribitylamino)uracil. 5-Amino-6-(5'-phospho-D-ribitylamino)uracil + H2O <=> 5-Amino-6-(1-D-ribitylamino)uracil + Orthophosphate (R07280, EC 3.1.3.104). Catalysed by FMN hydrolase / 5-amino-6-(5-phospho-D-ribitylamino)uracil phosphatase: ADJ80_01230.
5) New starting compound: D-Ribulose 5-phosphate <=> L-3,4-Dihydroxybutan-2-one 4-phosphate. D-Ribulose 5-phosphate <=> L-3,4-Dihydroxybutan-2-one 4-phosphate + Formate (R07281, EC 4.1.99.12). Catalysed by 3,4-dihydroxy 2-butanone 4-phosphate synthase: ribB (ADJ80_01970).
6) 5-Amino-6-(1-D-ribitylamino)uracil + L-3,4-Dihydroxybutan-2-one 4-phosphate <=> 6,7-Dimethyl-8-(D-ribityl)lumazine. 5-Amino-6-(1-D-ribitylamino)uracil + L-3,4-Dihydroxybutan-2-one 4-phosphate <=> 6,7-Dimethyl-8-(D-ribityl)lumazine + 2 H2O + Orthophosphate (R04457, EC 2.5.1.78). Catalysed by 6,7-dimethyl-8-ribityllumazine synthase: ribH (ADJ80_07645).
7) 6,7-Dimethyl-8-(D-ribityl)lumazine <=> Riboflavin. 2 6,7-Dimethyl-8-(D-ribityl)lumazine <=> Riboflavin + 5-Amino-6-(1-D-ribitylamino)uracil (R00066, EC 2.5.1.9). Catalysed by riboflavin synthase: ADJ80_08610.
8) Riboflavin <=> FMN. ATP + Riboflavin <=> ADP + FMN (R00549, EC 2.7.1.26). Catalysed by riboflavin kinase / FMN adenylyltransferase: ADJ80_04390.
9) FMN <=> FAD. ATP + FMN <=> Diphosphate + FAD (R00161, EC 2.7.7.2). Catalysed by riboflavin kinase / FMN adenylyltransferase: ADJ80_04390.

[Menaquinone biosynthesis, chorismate (+ polyprenyl-PP) => menaquinol (module M00116, complete in this genome)]
1) Chorismate <=> Isochorismate (R01717, EC 5.4.4.2). Catalysed by menaquinone-specific isochorismate synthase: ADJ80_04490.
2) Isochorismate <=> 2-Succinyl-5-enolpyruvyl-6-hydroxy-3-cyclohexene-1-carboxylate. Isochorismate + 2-Oxoglutarate <=> 2-Succinyl-5-enolpyruvyl-6-hydroxy-3-cyclohexene-1-carboxylate + CO2 (R08165, EC 2.2.1.9). Catalysed by 2-succinyl-5-enolpyruvyl-6-hydroxy-3-cyclohexene-1-carboxylate synthase: ADJ80_04495.
3) 2-Succinyl-5-enolpyruvyl-6-hydroxy-3-cyclohexene-1-carboxylate <=> (1R,6R)-6-Hydroxy-2-succinylcyclohexa-2,4-diene-1-carboxylate. 2-Succinyl-5-enolpyruvyl-6-hydroxy-3-cyclohexene-1-carboxylate <=> (1R,6R)-6-Hydroxy-2-succinylcyclohexa-2,4-diene-1-carboxylate + Pyruvate (R08166, EC 4.2.99.20). Catalysed by 2-succinyl-6-hydroxy-2,4-cyclohexadiene-1-carboxylate synthase: ADJ80_04500.
4) (1R,6R)-6-Hydroxy-2-succinylcyclohexa-2,4-diene-1-carboxylate <=> 2-Succinylbenzoate. 2-Succinylbenzoate + H2O <=> (1R,6R)-6-Hydroxy-2-succinylcyclohexa-2,4-diene-1-carboxylate (R04031, EC 4.2.1.113). Catalysed by o-succinylbenzoate synthase: ADJ80_05005.
5) 2-Succinylbenzoate <=> 2-Succinylbenzoyl-CoA. ATP + 2-Succinylbenzoate + CoA <=> AMP + Diphosphate + 2-Succinylbenzoyl-CoA (R04030, EC 6.2.1.26). Catalysed by o-succinylbenzoate---CoA ligase: ADJ80_06405.
6) 2-Succinylbenzoyl-CoA <=> 1,4-Dihydroxy-2-naphthoyl-CoA. 2-Succinylbenzoyl-CoA <=> 1,4-Dihydroxy-2-naphthoyl-CoA + H2O (R07263, EC 4.1.3.36). Catalysed by naphthoate synthase: ADJ80_05000.
7) 1,4-Dihydroxy-2-naphthoyl-CoA <=> 1,4-Dihydroxy-2-naphthoate. 1,4-Dihydroxy-2-naphthoyl-CoA + H2O <=> 1,4-Dihydroxy-2-naphthoate + CoA (R07262, EC 3.1.2.28). Catalysed by 1,4-dihydroxy-2-naphthoyl-CoA hydrolase: ADJ80_07030.
8) 1,4-Dihydroxy-2-naphthoate + all-trans-Polyprenyl diphosphate <=> Demethylmenaquinol. all-trans-Polyprenyl diphosphate + 1,4-Dihydroxy-2-naphthoate <=> Demethylmenaquinol + Diphosphate + CO2 (R10757, EC 2.5.1.74). Catalysed by 1,4-dihydroxy-2-naphthoate polyprenyltransferase: ADJ80_05310.
9) Demethylmenaquinol <=> Menaquinol. Demethylmenaquinol + S-Adenosyl-L-methionine <=> Menaquinol + S-Adenosyl-L-homocysteine (R09736, EC 2.1.1.163). Catalysed by demethylmenaquinone methyltransferase / 2-methoxy-6-polyprenyl-1,4-benzoquinol methylase: ubiE (ADJ80_03010).

[Ubiquinone biosynthesis, prokaryotes, chorismate (+ polyprenyl-PP) => ubiquinol (module M00117, complete in this genome)]
1) Chorismate <=> 4-Hydroxybenzoate. 4-Hydroxybenzoate + Pyruvate <=> Chorismate (R01302, EC 4.1.3.40). Catalysed by chorismate lyase: ADJ80_10980.
2) 4-Hydroxybenzoate + all-trans-Polyprenyl diphosphate <=> 4-Hydroxy-3-polyprenylbenzoate. all-trans-Polyprenyl diphosphate + 4-Hydroxybenzoate <=> 4-Hydroxy-3-polyprenylbenzoate + Diphosphate (R05000, EC 2.5.1.39). Catalysed by 4-hydroxybenzoate polyprenyltransferase: ubiA (ADJ80_03100).
3) 4-Hydroxy-3-polyprenylbenzoate <=> 2-Polyprenylphenol. 2-Polyprenylphenol + CO2 <=> 4-Hydroxy-3-polyprenylbenzoate (R04985, EC 4.1.1.98). Catalysed by 4-hydroxy-3-polyprenylbenzoate decarboxylase: ADJ80_10780; flavin prenyltransferase: ADJ80_08780.
4) 2-Polyprenylphenol <=> 2-Polyprenyl-6-hydroxyphenol. 2-Polyprenylphenol + NADPH + H+ + Oxygen <=> 2-Polyprenyl-6-hydroxyphenol + NADP+ + H2O (R08768, EC 1.14.13.240). Catalysed by 2-polyprenylphenol 6-hydroxylase: ADJ80_04135.
5) 2-Polyprenyl-6-hydroxyphenol <=> 2-Polyprenyl-6-methoxyphenol. 2-Polyprenyl-6-hydroxyphenol + S-Adenosyl-L-methionine <=> 2-Polyprenyl-6-methoxyphenol + S-Adenosyl-L-homocysteine (R08769, EC 2.1.1.222). Catalysed by 2-polyprenyl-6-hydroxyphenyl methylase / 3-demethylubiquinone-9 3-methyltransferase: ADJ80_06375.
6) 2-Polyprenyl-6-methoxyphenol <=> 2-Methoxy-6-all-trans-polyprenyl-1,4-benzoquinol. 2-Polyprenyl-6-methoxyphenol + Oxygen <=> 2-Methoxy-6-all-trans-polyprenyl-1,4-benzoquinol + H2O (R12658, EC 1.14.13.-). Catalysed by 2-octaprenyl-6-methoxyphenol hydroxylase: ADJ80_04130.
7) 2-Methoxy-6-all-trans-polyprenyl-1,4-benzoquinol <=> 5-Methoxy-2-methyl-3-(all-trans-polyprenyl)benzene-1,4-diol. S-Adenosyl-L-methionine + 2-Methoxy-6-all-trans-polyprenyl-1,4-benzoquinol <=> S-Adenosyl-L-homocysteine + 5-Methoxy-2-methyl-3-(all-trans-polyprenyl)benzene-1,4-diol (R09737, EC 2.1.1.201). Catalysed by demethylmenaquinone methyltransferase / 2-methoxy-6-polyprenyl-1,4-benzoquinol methylase: ubiE.
8) 5-Methoxy-2-methyl-3-(all-trans-polyprenyl)benzene-1,4-diol <=> 3-Demethylubiquinol. 5-Methoxy-2-methyl-3-(all-trans-polyprenyl)benzene-1,4-diol + Reduced acceptor + Oxygen <=> 3-Demethylubiquinol + Acceptor + H2O (R12067, EC 1.14.99.60). Catalysed by 3-demethoxyubiquinol 3-hydroxylase: ubiF (ADJ80_10735).
9) 3-Demethylubiquinol <=> Ubiquinol. S-Adenosyl-L-methionine + 3-Demethylubiquinol <=> S-Adenosyl-L-homocysteine + Ubiquinol (R12657, EC 2.1.1.64). Catalysed by 2-polyprenyl-6-hydroxyphenyl methylase / 3-demethylubiquinone-9 3-methyltransferase: ADJ80_06375.

[Siroheme biosynthesis, glutamyl-tRNA => siroheme (module M00846, complete in this genome)]
1) L-Glutamyl-tRNA(Glu) <=> (S)-4-Amino-5-oxopentanoate. Reaction R04109 (hemA), as in step 2 of module M00121.
2) (S)-4-Amino-5-oxopentanoate <=> 5-Aminolevulinate. Reaction R02272 (ADJ80_07185), as in step 3 of module M00121.
3) 5-Aminolevulinate <=> Porphobilinogen. Reaction R00036 (ADJ80_02980), as in step 4 of module M00121.
4) Porphobilinogen <=> Hydroxymethylbilane. Reaction R00084 (ADJ80_00710), as in step 5 of module M00121.
5) Hydroxymethylbilane <=> Uroporphyrinogen III. Reaction R03165 (ADJ80_00705), as in step 6 of module M00121.
6) Uroporphyrinogen III <=> Precorrin 2. 2 S-Adenosyl-L-methionine + Uroporphyrinogen III <=> 2 S-Adenosyl-L-homocysteine + Precorrin 2 (R03194, EC 2.1.1.107). Catalysed by uroporphyrin-III C-methyltransferase / precorrin-2 dehydrogenase / sirohydrochlorin ferrochelatase: ADJ80_06125; uroporphyrin-III C-methyltransferase: ADJ80_00700.
7) Precorrin 2 <=> Sirohydrochlorin. Precorrin 2 + NAD+ <=> Sirohydrochlorin + NADH + H+ (R03947, EC 1.3.1.76). Catalysed by uroporphyrin-III C-methyltransferase / precorrin-2 dehydrogenase / sirohydrochlorin ferrochelatase: ADJ80_06125.
8) Sirohydrochlorin <=> Siroheme. Siroheme + 2 H+ <=> Fe2+ + Sirohydrochlorin (R02864, EC 4.99.1.4). Catalysed by uroporphyrin-III C-methyltransferase / precorrin-2 dehydrogenase / sirohydrochlorin ferrochelatase: ADJ80_06125.

[Shikimate pathway, phosphoenolpyruvate + erythrose-4P => chorismate (module M00022, complete in this genome)]
1) Phosphoenolpyruvate + D-Erythrose 4-phosphate <=> 2-Dehydro-3-deoxy-D-arabino-heptonate 7-phosphate. Phosphoenolpyruvate + D-Erythrose 4-phosphate + H2O <=> 2-Dehydro-3-deoxy-D-arabino-heptonate 7-phosphate + Orthophosphate (R01826, EC 2.5.1.54). Catalysed by 3-deoxy-7-phosphoheptulonate synthase: ADJ80_07625.
2) 2-Dehydro-3-deoxy-D-arabino-heptonate 7-phosphate <=> 3-Dehydroquinate. 2-Dehydro-3-deoxy-D-arabino-heptonate 7-phosphate <=> 3-Dehydroquinate + Orthophosphate (R03083, EC 4.2.3.4). Catalysed by 3-dehydroquinate synthase: ADJ80_03670.
3) 3-Dehydroquinate <=> 3-Dehydroshikimate. 3-Dehydroquinate <=> 3-Dehydroshikimate + H2O (R03084, EC 4.2.1.10). Catalysed by 3-dehydroquinate dehydratase II: ADJ80_05010.
4) 3-Dehydroshikimate <=> Shikimate. Shikimate + NADP+ <=> 3-Dehydroshikimate + NADPH + H+ (R02413, EC 1.1.1.25). Catalysed by shikimate dehydrogenase: ADJ80_04215.
5) Shikimate <=> Shikimate 3-phosphate. ATP + Shikimate <=> ADP + Shikimate 3-phosphate (R02412, EC 2.7.1.71). Catalysed by shikimate kinase: aroK (ADJ80_03675).
6) Shikimate 3-phosphate <=> 5-O-(1-Carboxyvinyl)-3-phosphoshikimate. Phosphoenolpyruvate + Shikimate 3-phosphate <=> Orthophosphate + 5-O-(1-Carboxyvinyl)-3-phosphoshikimate (R03460, EC 2.5.1.19). Catalysed by 3-phosphoshikimate 1-carboxyvinyltransferase: ADJ80_10230.
7) 5-O-(1-Carboxyvinyl)-3-phosphoshikimate <=> Chorismate. 5-O-(1-Carboxyvinyl)-3-phosphoshikimate <=> Chorismate + Orthophosphate (R01714, EC 4.2.3.5). Catalysed by chorismate synthase: ADJ80_06415.

[Tryptophan biosynthesis, chorismate => tryptophan (module M00023, complete in this genome)]
1) Chorismate <=> Anthranilate. Chorismate + Ammonia <=> Anthranilate + Pyruvate + H2O (R00985, EC 4.1.3.27). Catalysed by anthranilate synthase component I: ADJ80_08195; anthranilate synthase component II: ADJ80_08200. Alternatively: Chorismate + L-Glutamine <=> Anthranilate + Pyruvate + L-Glutamate (R00986, EC 4.1.3.27). Catalysed by anthranilate synthase component I: ADJ80_08195; anthranilate synthase component II: ADJ80_08200.
2) Anthranilate <=> N-(5-Phospho-D-ribosyl)anthranilate. N-(5-Phospho-D-ribosyl)anthranilate + Diphosphate <=> Anthranilate + 5-Phospho-alpha-D-ribose 1-diphosphate (R01073, EC 2.4.2.18). Catalysed by anthranilate phosphoribosyltransferase: ADJ80_08210.
3) N-(5-Phospho-D-ribosyl)anthranilate <=> 1-(2-Carboxyphenylamino)-1-deoxy-D-ribulose 5-phosphate (R03509, EC 5.3.1.24). Catalysed by indole-3-glycerol phosphate synthase / phosphoribosylanthranilate isomerase: ADJ80_08215.
4) 1-(2-Carboxyphenylamino)-1-deoxy-D-ribulose 5-phosphate <=> Indoleglycerol phosphate. 1-(2-Carboxyphenylamino)-1-deoxy-D-ribulose 5-phosphate <=> Indoleglycerol phosphate + CO2 + H2O (R03508, EC 4.1.1.48). Catalysed by indole-3-glycerol phosphate synthase / phosphoribosylanthranilate isomerase: ADJ80_08215.
5) Indoleglycerol phosphate <=> L-Tryptophan. L-Serine + Indoleglycerol phosphate <=> L-Tryptophan + D-Glyceraldehyde 3-phosphate + H2O (R02722, EC 4.2.1.20). Catalysed by tryptophan synthase alpha chain: ADJ80_08285; tryptophan synthase beta chain: ADJ80_08280.

[Threonine biosynthesis, aspartate => homoserine => threonine (module M00018, complete in this genome)]
1) L-Aspartate <=> 4-Phospho-L-aspartate. ATP + L-Aspartate <=> ADP + 4-Phospho-L-aspartate (R00480, EC 2.7.2.4). Catalysed by aspartate kinase: ADJ80_10885; bifunctional aspartokinase / homoserine dehydrogenase 1: thrA (ADJ80_05235).
2) 4-Phospho-L-aspartate <=> L-Aspartate 4-semialdehyde. L-Aspartate 4-semialdehyde + Orthophosphate + NADP+ <=> 4-Phospho-L-aspartate + NADPH + H+ (R02291, EC 1.2.1.11). Catalysed by aspartate-semialdehyde dehydrogenase: ADJ80_01215.
3) L-Aspartate 4-semialdehyde <=> L-Homoserine. L-Homoserine + NAD+ <=> L-Aspartate 4-semialdehyde + NADH + H+ (R01773, EC 1.1.1.3). Catalysed by bifunctional aspartokinase / homoserine dehydrogenase 1: thrA. Alternatively: L-Homoserine + NADP+ <=> L-Aspartate 4-semialdehyde + NADPH + H+ (R01775, EC 1.1.1.3). Catalysed by bifunctional aspartokinase / homoserine dehydrogenase 1: thrA.
4) L-Homoserine <=> O-Phospho-L-homoserine. ATP + L-Homoserine <=> ADP + O-Phospho-L-homoserine (R01771, EC 2.7.1.39). Catalysed by homoserine kinase: ADJ80_05230.
5) O-Phospho-L-homoserine <=> L-Threonine. O-Phospho-L-homoserine + H2O <=> L-Threonine + Orthophosphate (R01466, EC 4.2.3.1). Catalysed by threonine synthase: ADJ80_05220.

[Leucine biosynthesis, 2-oxoisovalerate => 2-oxoisocaproate (module M00432, complete in this genome)]
1) 3-Methyl-2-oxobutanoic acid + Acetyl-CoA <=> alpha-Isopropylmalate. alpha-Isopropylmalate + CoA <=> Acetyl-CoA + 3-Methyl-2-oxobutanoic acid + H2O (R01213, EC 2.3.3.13). Catalysed by 2-isopropylmalate synthase: ADJ80_00510.
2) alpha-Isopropylmalate <=> (2R,3S)-3-Isopropylmalate. alpha-Isopropylmalate <=> 2-Isopropylmaleate + H2O (R03968, EC 4.2.1.33). Catalysed by 3-isopropylmalate/(R)-2-methylmalate dehydratase large subunit: ADJ80_00520; 3-isopropylmalate/(R)-2-methylmalate dehydratase small subunit: leuD (ADJ80_00525). Then: (2R,3S)-3-Isopropylmalate <=> 2-Isopropylmaleate + H2O (R04001, EC 4.2.1.33). Catalysed by 3-isopropylmalate/(R)-2-methylmalate dehydratase large subunit: ADJ80_00520; 3-isopropylmalate/(R)-2-methylmalate dehydratase small subunit: leuD.
3) (2R,3S)-3-Isopropylmalate => 4-Methyl-2-oxopentanoate. (2R,3S)-3-Isopropylmalate + NAD+ <=> (2S)-2-Isopropyl-3-oxosuccinate + NADH + H+ (R04426, EC 1.1.1.85). Catalysed by 3-isopropylmalate dehydrogenase: ADJ80_00515. Then: 4-Methyl-2-oxopentanoate + CO2 <=> (2S)-2-Isopropyl-3-oxosuccinate (R01652). Non-enzymatic.

[Cysteine biosynthesis, serine => cysteine (module M00021, complete in this genome)]
1) L-Serine <=> O-Acetyl-L-serine. L-Serine + Acetyl-CoA <=> O-Acetyl-L-serine + CoA (R00586, EC 2.3.1.30). Catalysed by serine O-acetyltransferase: ADJ80_02550.
2) O-Acetyl-L-serine + Hydrogen sulfide <=> L-Cysteine. O-Acetyl-L-serine + Hydrogen sulfide <=> L-Cysteine + Acetate (R00897, EC 2.5.1.47). Catalysed by cysteine synthase: ADJ80_04335.

[C5 isoprenoid biosynthesis, non-mevalonate pathway (module M00096, partly present)]
1) D-Glyceraldehyde 3-phosphate + Pyruvate <=> 1-Deoxy-D-xylulose 5-phosphate. Pyruvate + D-Glyceraldehyde 3-phosphate <=> 1-Deoxy-D-xylulose 5-phosphate + CO2 (R05636, EC 2.2.1.7). Catalysed by 1-deoxy-D-xylulose-5-phosphate synthase: ADJ80_07845.
2) 1-Deoxy-D-xylulose 5-phosphate <=> 2-C-Methyl-D-erythritol 4-phosphate. 2-C-Methyl-D-erythritol 4-phosphate + NADP+ <=> 1-Deoxy-D-xylulose 5-phosphate + NADPH + H+ (R05688, EC 1.1.1.267). Catalysed by 1-deoxy-D-xylulose-5-phosphate reductoisomerase: ADJ80_00480.
3) 2-C-Methyl-D-erythritol 4-phosphate <=> 4-(Cytidine 5'-diphospho)-2-C-methyl-D-erythritol. 2-C-Methyl-D-erythritol 4-phosphate + CTP <=> 4-(Cytidine 5'-diphospho)-2-C-methyl-D-erythritol + Diphosphate (R05633, EC 2.7.7.60). Catalysed by 2-C-methyl-D-erythritol 4-phosphate cytidylyltransferase: ADJ80_02385, ADJ80_07400.
4) 4-(Cytidine 5'-diphospho)-2-C-methyl-D-erythritol <=> 2-Phospho-4-(cytidine 5'-diphospho)-2-C-methyl-D-erythritol. 4-(Cytidine 5'-diphospho)-2-C-methyl-D-erythritol + ATP <=> 2-Phospho-4-(cytidine 5'-diphospho)-2-C-methyl-D-erythritol + ADP (R05634, EC 2.7.1.148). Catalysed by 4-diphosphocytidyl-2-C-methyl-D-erythritol kinase: ADJ80_06160.
5) 2-Phospho-4-(cytidine 5'-diphospho)-2-C-methyl-D-erythritol <=> 2-C-Methyl-D-erythritol 2,4-cyclodiphosphate. 2-Phospho-4-(cytidine 5'-diphospho)-2-C-methyl-D-erythritol <=> 2-C-Methyl-D-erythritol 2,4-cyclodiphosphate + CMP (R05637, EC 4.6.1.12). Catalysed by 2-C-methyl-D-erythritol 2,4-cyclodiphosphate synthase: ispF (ADJ80_02390).
6) 2-C-Methyl-D-erythritol 2,4-cyclodiphosphate <=> 1-Hydroxy-2-methyl-2-butenyl 4-diphosphate. 2-C-Methyl-D-erythritol 2,4-cyclodiphosphate + 2 Reduced ferredoxin <=> 1-Hydroxy-2-methyl-2-butenyl 4-diphosphate + H2O + 2 Oxidized ferredoxin (R08689, EC 1.17.7.1). Catalysed by (E)-4-hydroxy-3-methylbut-2-enyl-diphosphate synthase: ADJ80_04590. Alternatively: 1-Hydroxy-2-methyl-2-butenyl 4-diphosphate + H2O + Oxidized flavodoxin <=> 2-C-Methyl-D-erythritol 2,4-cyclodiphosphate + Reduced flavodoxin (R10859, EC 1.17.7.3). Catalysed by (E)-4-hydroxy-3-methylbut-2-enyl-diphosphate synthase: ADJ80_04590.
7) 1-Hydroxy-2-methyl-2-butenyl 4-diphosphate <=> Isopentenyl diphosphate. 1-Hydroxy-2-methyl-2-butenyl 4-diphosphate + 2 Reduced ferredoxin + 2 H+ <=> Isopentenyl diphosphate + 2 Oxidized ferredoxin + H2O (R05884, EC 1.17.7.4). Catalysed by 4-hydroxy-3-methylbut-2-en-1-yl diphosphate reductase: ispH (ADJ80_04405).
8) Isopentenyl diphosphate <=> Dimethylallyl diphosphate. Reaction R01123. No gene is listed for this step.

[Lysine biosynthesis, DAP aminotransferase pathway, aspartate => lysine (module M00527, partly present)]
1) L-Aspartate <=> 4-Phospho-L-aspartate. Reaction R00480 (ADJ80_10885, thrA), as in step 1 of module M00018.
2) 4-Phospho-L-aspartate <=> L-Aspartate 4-semialdehyde. Reaction R02291 (ADJ80_01215), as in step 2 of module M00018.
3) L-Aspartate 4-semialdehyde <=> (2S,4S)-4-Hydroxy-2,3,4,5-tetrahydrodipicolinate. L-Aspartate 4-semialdehyde + Pyruvate <=> (2S,4S)-4-Hydroxy-2,3,4,5-tetrahydrodipicolinate + H2O (R10147, EC 4.3.3.7). Catalysed by 4-hydroxy-tetrahydrodipicolinate synthase: ADJ80_05250.
4) (2S,4S)-4-Hydroxy-2,3,4,5-tetrahydrodipicolinate <=> 2,3,4,5-Tetrahydrodipicolinate. 2,3,4,5-Tetrahydrodipicolinate + NAD+ + H2O <=> (2S,4S)-4-Hydroxy-2,3,4,5-tetrahydrodipicolinate + NADH + H+ (R04198, EC 1.17.1.8). Catalysed by 4-hydroxy-tetrahydrodipicolinate reductase: ADJ80_07670. Alternatively: 2,3,4,5-Tetrahydrodipicolinate + NADP+ + H2O <=> (2S,4S)-4-Hydroxy-2,3,4,5-tetrahydrodipicolinate + NADPH + H+ (R04199, EC 1.17.1.8). Catalysed by 4-hydroxy-tetrahydrodipicolinate reductase: ADJ80_07670.
5) 2,3,4,5-Tetrahydrodipicolinate <=> LL-2,6-Diaminoheptanedioate. Reaction R07613. No gene is listed for this step.
6) LL-2,6-Diaminoheptanedioate <=> meso-2,6-Diaminoheptanedioate (R02735, EC 5.1.1.7). Catalysed by diaminopimelate epimerase: dapF (ADJ80_01220).
7) meso-2,6-Diaminoheptanedioate <=> L-Lysine. meso-2,6-Diaminoheptanedioate <=> L-Lysine + CO2 (R00451, EC 4.1.1.20). Catalysed by diaminopimelate decarboxylase: ADJ80_02780.

[Ornithine-ammonia cycle (module M00978, partly present)]
1) Ammonia <=> L-Glutamine. ATP + L-Glutamate + Ammonia <=> ADP + Orthophosphate + L-Glutamine (R00253, EC 6.3.1.2). Catalysed by glutamine synthetase: glnA (ADJ80_05270).
2) L-Glutamine <=> Carbamoyl phosphate. 2 ATP + L-Glutamine + HCO3- + H2O <=> 2 ADP + Orthophosphate + L-Glutamate + Carbamoyl phosphate (R00575, EC 6.3.5.5). Catalysed by carbamoyl-phosphate synthase large subunit: ADJ80_05820, carB (ADJ80_08550); carbamoyl-phosphate synthase small subunit: ADJ80_08560.
3) Carbamoyl phosphate <=> L-Citrulline. Carbamoyl phosphate + L-Ornithine <=> Orthophosphate + L-Citrulline (R01398, EC 2.1.3.3). Catalysed by ornithine carbamoyltransferase: ADJ80_03390.
4) L-Citrulline <=> N-(L-Arginino)succinate. ATP + L-Citrulline + L-Aspartate <=> AMP + Diphosphate + N-(L-Arginino)succinate (R01954, EC 6.3.4.5). Catalysed by argininosuccinate synthase: ADJ80_06650.
5) N-(L-Arginino)succinate <=> L-Arginine. N-(L-Arginino)succinate <=> Fumarate + L-Arginine (R01086, EC 4.3.2.1). Catalysed by argininosuccinate lyase: ADJ80_04900.
6) L-Arginine <=> CO2 + Ammonia. Reaction R13308. No gene is listed for this step.

[Phenylalanine biosynthesis, chorismate => phenylpyruvate => phenylalanine (module M00024, partly present)]
1) Chorismate <=> Prephenate (R01715, EC 5.4.99.5). Catalysed by chorismate mutase / prephenate dehydratase: pheA (ADJ80_05590); chorismate mutase / prephenate dehydrogenase: ADJ80_07480.
2) Prephenate <=> Phenylpyruvate. Prephenate <=> Phenylpyruvate + H2O + CO2 (R01373, EC 4.2.1.51). Catalysed by chorismate mutase / prephenate dehydratase: pheA.
3) Phenylpyruvate <=> L-Phenylalanine. L-Phenylalanine + 2-Oxoglutarate <=> Phenylpyruvate + L-Glutamate (R00694, EC 2.6.1.1, 2.6.1.9). Catalysed by aspartate aminotransferase: ADJ80_08095; histidinol-phosphate aminotransferase: ADJ80_01620, ADJ80_10225, ADJ80_10430.

[Trehalose biosynthesis, D-glucose-1P => trehalose (module M00565, partly present)]
1) D-Glucose 1-phosphate <=> ADP-glucose. ATP + D-Glucose 1-phosphate <=> Diphosphate + ADP-glucose (R00948, EC 2.7.7.27). Catalysed by glucose-1-phosphate adenylyltransferase: glgC (ADJ80_07955).
2) ADP-glucose <=> Amylose. ADP-glucose + Amylose <=> ADP + Amylose (R02421, EC 2.4.1.21). Catalysed by starch synthase: glgA (ADJ80_07960).
3) Amylose <=> Starch (R02110, EC 2.4.1.18). Catalysed by 1,4-alpha-glucan branching enzyme: ADJ80_07945.
4) Starch <=> Maltodextrin. Reaction R11261. No gene is listed for this step.
5) Maltodextrin <=> 1-alpha-D-[(1->4)-alpha-D-Glucosyl](n-1)-alpha-D-glucopyranoside. Reaction R01824. No gene is listed for this step.
6) 1-alpha-D-[(1->4)-alpha-D-Glucosyl](n-1)-alpha-D-glucopyranoside <=> alpha,alpha-Trehalose. Reaction R11256. No gene is listed for this step.

[C10-C20 isoprenoid biosynthesis, bacteria (module M00364, partly present)]
1) Dimethylallyl diphosphate + Isopentenyl diphosphate <=> Geranyl diphosphate. Dimethylallyl diphosphate + Isopentenyl diphosphate <=> Diphosphate + Geranyl diphosphate (R01658, EC 2.5.1.1). Catalysed by farnesyl diphosphate synthase: ADJ80_07850.
2) Geranyl diphosphate + Isopentenyl diphosphate <=> trans,trans-Farnesyl diphosphate. Geranyl diphosphate + Isopentenyl diphosphate <=> Diphosphate + trans,trans-Farnesyl diphosphate (R02003, EC 2.5.1.10). Catalysed by farnesyl diphosphate synthase: ADJ80_07850.
3) trans,trans-Farnesyl diphosphate + Isopentenyl diphosphate <=> Geranylgeranyl diphosphate. Reaction R02061. No gene is listed for this step.

[Further reactions]
  trans-Anhydromevalonate 5-phosphate <=> Isopentenyl phosphate. trans-Anhydromevalonate 5-phosphate <=> Isopentenyl phosphate + CO2 (R12895, EC 4.1.1.126). Catalysed by flavin prenyltransferase: ADJ80_08780.
  2-Phosphoglycolate <=> Glycolate. 2-Phosphoglycolate + H2O <=> Glycolate + Orthophosphate (R01334, EC 3.1.3.18). Catalysed by phosphoglycolate phosphatase: ADJ80_02370.
  Glycine <=> L-Serine. 5,10-Methylenetetrahydrofolate + Glycine + H2O <=> Tetrahydrofolate + L-Serine (R00945, EC 2.1.2.1). Catalysed by glycine hydroxymethyltransferase: glyA (ADJ80_10505).
